One subsystem of Alcanivorax-pacificus (paromita98/RECONSTRUCTION-OF-GENOME-SCALE-METABOLIC-MODEL), a genome-scale metabolic model of Isoalcanivorax pacificus: 6 reactions and 2 genes.

1. 4-Coumarate:CoA ligase (AMP-forming), EC 6.2.1.12
   ATP + CoA + 4-Coumarate -> PPi + H+ + AMP + 4-Coumaroyl-CoA  (cytosol)

2. Caffeate:CoA ligase (AMP-forming), EC 6.2.1.12
   ATP + CoA + Caffeate -> PPi + H+ + AMP + Caffeoyl-CoA  (cytosol)

3. Ferulate:CoA ligase (AMP-forming), EC 6.2.1.34
   ATP + CoA + Ferulate -> PPi + H+ + AMP + Feruloyl-CoA  (cytosol)
   Genes: NZ_CP004387_1_1498127_1499629 or NZ_CP004387_1_2578865_2577330

4. Sinapate:CoA ligase (AMP-forming), EC 6.2.1.12
   ATP + CoA + Sinapate -> PPi + H+ + AMP + Sinapoyl-CoA  (cytosol)

5. trans-Cinnamate:CoA ligase (AMP-forming), EC 6.2.1.12
   ATP + CoA + (E)-Cinnamate -> PPi + H+ + AMP + Cinnamoyl-CoA  (cytosol)

6. 4-coumarate:CoA ligase (AMP-forming), EC 6.2.1.12
   ATP + CoA + 5-Hydroxyferulate -> PPi + AMP + 5-Hydroxyferuloyl-CoA  (cytosol)

Subsystem: naringenin biosynthesis (engineered)